Empty model structure (CompBtBs/COBRAxy): ['Creatine synthase']
Organism: an organism or community that the file does not name
5 reactions and 3 genes.

1. ExGA (GUDACtr2)
   guanidinoacetatec [cytosol] => guanidinoacetatex [extracellular]

2. GAMT (GACMTRc), EC 2.1.1.2
   SAMc + guanidinoacetatec <=> SAHc + creatinec + Hc  (cytosol)
   Genes: G_HGNC:4136 [HGNC:4136]

3. CK (CKc_cho), EC 2.7.3.2
   ATPc + creatinec <=> ADPc + Hc + creatinePc  (cytosol)
   Genes: G_HGNC:1994 [HGNC:1994] or G_HGNC:1991 [HGNC:1991]

4. CRTNsynthase (CRTNsyn_cho)
   creatinePc => creatininec + Pic  (cytosol)

5. DmCreatinine (CRTNtr)
   creatininec [cytosol] => creatininex [extracellular]

Genes: G_HGNC:4136, G_HGNC:1994, G_HGNC:1991